One subsystem of P1_B8 (Mvgnu/glyclact), a genome-scale metabolic model of an organism or community that the file does not name: 4 reactions and 2 genes.
The model file names no subsystems; reactions are grouped by the subsystem or pathway that their identifiers have in BiGG, VMH, KEGG or MetaCyc, so a group may be only a fragment of its pathway.

1. DACL
   4-aminobenzoate-glutamate + H2O + H+ <-> 4-Aminobenzoate + D-Glutamate  (cytosol)

2. Dihydropteroate synthase
   2 Amino 4 hydroxy 6 hydroxymethyl 7 8 dihydropteridine + 4-Aminobenzoate -> Dihydropteroate + H2O  (cytosol)
   Genes: MOOJMJEB_01659

3. Dihydroneopterin aldolase
   Dihydroneopterin -> 2 Amino 4 hydroxy 6 hydroxymethyl 7 8 dihydropteridine + Glycolaldehyde  (cytosol)
   Genes: MOOJMJEB_05920

4. 5,6,7,8-Tetrahydrofolate:NAD+ oxidoreductase, EC 1.5.1.3
   Folate + 2 H+ + 2 Nicotinamide adenine dinucleotide - reduced -> 2 Nicotinamide adenine dinucleotide + 5,6,7,8-Tetrahydrofolate  (cytosol)

Subsystem: Folate biosynthesis